Glutathione metabolism in Enterococcus faecalis Merz204
Subsystem of AGORA2 Enterococcus faecalis Merz204, a genome-scale metabolic model of Enterococcus faecalis Merz204, version 2.01. It holds 4 reactions and 4 genes.

1. Alanyl Aminopeptidase (Cys-Gly) (AMPTASECG), EC 3.4.11.1, 3.4.11.2, 3.4.11.23, 3.4.13.-, 3.4.13.18
   L-cysteinylglycine + H2O -> L-cysteine + Glycine  (cytosol)
   Genes: WU7_RS13140 or WU7_RS08255

2. Gamma-Glutamylcysteine Synthetase (GLUCYS), EC 6.3.2.2
   ATP + L-cysteine + L-glutamate -> ADP + gamma-L-Glutamyl-L-cysteine + H+ + phosphate  (cytosol)
   Genes: WU7_RS16910

3. Glutathione Synthetase (GTHS), EC 6.3.2.3
   ATP + gamma-L-Glutamyl-L-cysteine + Glycine -> ADP + Reduced glutathione + H+ + phosphate  (cytosol)
   Genes: WU7_RS16910

4. glutathione disulfide reductase (GTHRD), EC 1.8.1.7
   2 Reduced glutathione + NADP+ <-> Oxidized glutathione + H+ + NADPH  (cytosol)
   Genes: WU7_RS17675